Shewanella_halifaxensis_HAW-EB4_SEED_model (yw595/SEED): Fermentations: Mixed acid
Organism: Shewanella halifaxensis
4 reactions and 9 genes.

reaction | equation | compartment | EC | gene rule | PMID
ATP:acetate phosphotransferase | ATP + Acetate + H+ ⇌ ADP + Acetylphosphate | cytosol | 2.7.2.15 | (peg.2730) or (peg.2883) | -
Ethanol:NAD+ oxidoreductase | NAD + Ethanol ⇌ NADH + H+ + Acetaldehyde | cytosol | 1.1.1.1 | (peg.1980) or (peg.2368) or (peg.347) or (peg.4060) or (peg.4228) or (peg.90) | -
acetaldehyde:NAD+ oxidoreductase (CoA-acetylating) | NAD + CoA + Acetaldehyde ⇌ NADH + Acetyl-CoA + H+ | cytosol | 1.2.1.10 | peg.2368 | -
Orthophosphate:oxaloacetate carboxyl-lyase (phosphorylating) | Phosphate + Oxaloacetate + 2 H+ ⇌ H2O + CO2 + Phosphoenolpyruvate | cytosol | 4.1.1.31 | peg.4286 | -